# De Novo Triacylglycerol Biosynthesis TG(16:1(9Z)/22:4(7Z,10Z,13Z,16Z)/22:5(7Z,10Z,13Z,16Z,19Z)) (SMP0021530, PW022405)

Organism: Homo sapiens
Category: Metabolic

## Description
A triglyceride (TG, triacylglycerol, TAG, or triacylglyceride) is an ester derived from glycerol and three fatty acids. Triglycerides are the main constituents of body fat in humans and other animals, as well as vegetable fat. They are also present in the blood to enable the bidirectional transference of adipose fat and blood glucose from the liver, and are a major component of human skin oils. (Wikipedia) De novo biosynthesis of triglycerides is also known as the phosphatidic acid pathway, and it is mainly associated with the liver and adipose tissue. All membrane-localized enzymes are coloured dark green in the image. First, dihydroxyacetone phosphate (or glycerone phosphate) from glycolysis is used by the cytosolic enzyme glycerol-3-phosphate dehydrogenase [NAD(+)] to synthesize sn-glycerol 3-phosphate. Second, the mitochondrial outer membrane enzyme glycerol-3-phosphate acyltransferase esterifies an acyl-group to the sn-1 position of sn-glycerol 3-phosphate to form 1-acyl-sn-glycerol 3-phosphate (lysophosphatidic acid or LPA). The next three steps are localized to the endoplasmic reticulum membrane. The enzyme 1-acyl-sn-glycerol-3-phosphate acyltransferase converts LPA into phosphatidic acid (1,2-diacyl-sn-glycerol 3-phosphate) by esterifying an acyl-group to the sn-2 position of the glycerol backbone. Next, magnesium-dependent phosphatidate phosphatase catalyzes the conversion of phosphatidic acid into diacylglycerol. Last, the enzyme diacylglycerol O-acyltransferase synthesizes triacylglycerol from diacylglycerol and a fatty acyl-CoA.

## Reactions
1. NADH + Dihydroxyacetone phosphate + Hydrogen Ion => NAD + Glycerol 3-phosphate; catalyst: Glycerol-3-phosphate dehydrogenase [NAD(+)], cytoplasmic (GPD1)
2. Palmitoleyl-CoA + Glycerol 3-phosphate => Coenzyme A + LPA(16:1(9Z)/0:0); catalyst: Glycerol-3-phosphate acyltransferase 1, mitochondrial (GPAM)
3. LPA(16:1(9Z)/0:0) + Adrenoyl-CoA => Coenzyme A + PA(16:1(9Z)/22:4(7Z,10Z,13Z,16Z)); catalyst: 1-acyl-sn-glycerol-3-phosphate acyltransferase alpha (AGPAT1)
4. PA(16:1(9Z)/22:4(7Z,10Z,13Z,16Z)) + Water => DG(16:1(9Z)/22:4(7Z,10Z,13Z,16Z)/0:0) + Phosphate; catalyst: Phosphatidate phosphatase LPIN1 (LPIN1)
5. Clupanodonoyl-CoA + DG(16:1(9Z)/22:4(7Z,10Z,13Z,16Z)/0:0) => Coenzyme A + TG(16:1(9Z)/22:4(7Z,10Z,13Z,16Z)/22:5(7Z,10Z,13Z,16Z,19Z)); catalyst: Diacylglycerol O-acyltransferase 1 (DGAT1)

## Linked pathways
Glycolysis via Dihydroxyacetone phosphate

## Proteins
Glycerol-3-phosphate acyltransferase 1, mitochondrial (GPAM, Q9HCL2); Glycerol-3-phosphate dehydrogenase [NAD(+)], cytoplasmic (GPD1, P21695); 1-acyl-sn-glycerol-3-phosphate acyltransferase alpha (AGPAT1, Q99943); Diacylglycerol O-acyltransferase 1 (DGAT1, O75907); Phosphatidate phosphatase LPIN1 (LPIN1, Q14693)

## Metabolites
Adrenoyl-CoA; Clupanodonoyl-CoA; Coenzyme A; DG(16:1(9Z)/22:4(7Z,10Z,13Z,16Z)/0:0); Dihydroxyacetone phosphate; Glycerol 3-phosphate; Hydrogen Ion; LPA(16:1(9Z)/0:0); NAD; NADH; PA(16:1(9Z)/22:4(7Z,10Z,13Z,16Z)); Palmitoleyl-CoA; Phosphate; TG(16:1(9Z)/22:4(7Z,10Z,13Z,16Z)/22:5(7Z,10Z,13Z,16Z,19Z)); Water

## References
PMID 18238778, PMID 21873652, PMID 16214399, PMID 8944226, PMID 24549054, PMID 7772607, PMID 14702039, PMID 17974005